One subsystem of KBase model GCF_000772105.1, a genome-scale metabolic model of Vibrio tubiashii ATCC 19109: 7 reactions and 12 genes.
The model file names no subsystems; reactions are grouped by the subsystem or pathway that their identifiers have in BiGG, VMH, KEGG or MetaCyc, so a group may be only a fragment of its pathway.

1. (S)-3-Hydroxybutanoyl-CoA:NAD+ oxidoreductase, EC 1.1.1.211, 1.1.1.35
   NAD + (S)-3-Hydroxybutyryl-CoA ⇌ NADH + H+ + Acetoacetyl-CoA  (cytosol)
   Genes: IX91_RS20365 and fadB and IX91_RS20370 and fadJ

2. Acetyl-CoA:acetyl-CoA C-acetyltransferase, EC 2.3.1.9
   2 Acetyl-CoA ⇌ CoA + Acetoacetyl-CoA  (cytosol)
   Genes: IX91_RS20385 or (fadI and IX91_RS16770 and IX91_RS19795 and fadA) or (fadI and IX91_RS16770 and IX91_RS19795 and fadA)

3. acyl-CoA dehydrogenase (octanoyl-CoA)
   NADH + H+ + (2E)-Octenoyl-CoA → NAD + Octanoyl-CoA  (cytosol)
   Genes: IX91_RS05640

4. acyl-CoA dehydrogenase (tetradecanoyl-CoA)
   NADH + H+ + (2E)-Tetradecenoyl-CoA → NAD + Myristoyl-CoA  (cytosol)
   Genes: IX91_RS05640

5. (S)-3-Hydroxybutanoyl-CoA 3-epimerase, EC 5.1.2.3
   (S)-3-Hydroxybutyryl-CoA ⇌ (R)-3-Hydroxybutanoyl-CoA  (cytosol)
   Genes: fadB and fadJ

6. (S)-3-Hydroxybutanoyl-CoA hydro-lyase, EC 4.2.1.-, 4.2.1.17, 4.2.1.55
   (S)-3-Hydroxybutyryl-CoA ⇌ H2O + Crotonyl-CoA  (cytosol)
   Genes: IX91_RS21030 and fadB and fadJ

7. Butanoyl-CoA:oxygen 2-oxidoreductase, EC 1.3.3.6, 1.3.8.1, 1.3.99.-
   Crotonyl-CoA + FADH2 → FAD + H+ + Butyryl-CoA  (cytosol)
   Genes: IX91_RS20395

Subsystem: Fatty Acid Degradation